Glycine, serine, alanine, and threonine metabolism in Bacillus cereus NC7401
Subsystem of AGORA2 Bacillus cereus NC7401, a genome-scale metabolic model of Bacillus cereus NC7401, version 2.01. It holds 22 reactions and 39 genes.

- L-aspartate + ATP → 4-Phospho-L-aspartate + ADP in the cytosol. aspartate kinase, irreversible, encoded by 334406.4.1701.peg or 334406.4.3585.peg.
- L-Aspartate 4-semialdehyde + NADP+ + phosphate ⇌ 4-Phospho-L-aspartate + H+ + NADPH in the cytosol. aspartate-semialdehyde dehydrogenase (EC 1.2.1.11), encoded by 334406.4.2296_2.peg or 334406.4.3586_2.peg.
- Choline + NAD+ → betaine aldehyde + H+ + NADH in the cytosol. choline dehydrogenase (EC 1.1.1.-, 1.1.1.1), encoded by BCN_RS11285 or WP_000437340.1 or WP_000546064.1 or WP_000645253.1 or BCN_RS21600 or WP_000644320.1 or BCN_RS12900 or BCN_RS15015.
- Hydrogen sulfide + L-serine → L-cysteine + H2O in the cytosol. L-Serine hydro-lyase (adding homocysteine), encoded by BCN_RS21610.
- O2 + D-proline → 1-pyrroline-2-carboxylate + Hydrogen peroxide + H+ in the cytosol. pro-D[c]:oxygen oxidoreductase (deaminating) (EC 1.4.3.3), encoded by BCN_RS13730.
- L-serine + 5,6,7,8-Tetrahydrofolate ⇌ Glycine + H2O + 5,10-Methylenetetrahydrofolate in the cytosol. Glycine Hydroxymethyltransferase, Reversible (EC 2.1.2.1), encoded by 334406.4.5183.peg.
- Glycine + H+ + Lipoylprotein → S-Aminomethyldihydrolipoylprotein + CO2 in the cytosol. glycine-cleavage complex (EC 1.4.4.2), encoded by BCN_RS20885 or BCN_RS20890.
- S-Aminomethyldihydrolipoylprotein + 5,6,7,8-Tetrahydrofolate → Dihydrolipolprotein + 5,10-Methylenetetrahydrofolate + Ammonium in the cytosol. glycine cleavage complex (EC 2.1.2.10), encoded by (BCN_RS20895 and BCN_RS24690) or (BCN_RS01785 or WP_000088580.1).
- Dihydrolipolprotein + NAD+ → H+ + Lipoylprotein + NADH in the cytosol. glycine-cleavage complex (EC 1.8.1.4), encoded by (unknown gene and BCN_RS24690) or (BCN_RS24690 and BCN_RS20890 and BCN_RS20885).
- Acetyl-CoA + Glycine → L-2-amino-3-oxobutanoic acid + CoA in the cytosol. glycine C-acetyltransferase irreversible, encoded by 334406.4.570_4.peg.
- H+ + 3-hydroxypyruvate + NADH ⇌ D-glycerate + NAD+ in the cytosol. glycerate dehydrogenase (EC 1.1.1.29), encoded by (BCN_RS07395 or BCN_RS24270) or (BCN_RS24270 or BCN_RS07395) or (BCN_RS07395 or BCN_RS24270).
- H+ + 3-hydroxypyruvate + NADPH ⇌ D-glycerate + NADP+ in the cytosol. Glycerate dehydrogenase (NADP) (EC 1.1.1.79, 1.1.1.81), encoded by (BCN_RS24270 or BCN_RS07395) or (BCN_RS24270 or BCN_RS07395).
- L-homoserine + NAD+ ⇌ L-Aspartate 4-semialdehyde + H+ + NADH in the cytosol. homoserine dehydrogenase (NADH) (EC 1.1.1.3), encoded by 334406.4.1840.peg or 334406.4.2428.peg or 334406.4.5271.peg.
- L-homoserine + NADP+ ⇌ L-Aspartate 4-semialdehyde + H+ + NADPH in the cytosol. homoserine dehydrogenase (NADPH) (EC 1.1.1.3), encoded by 334406.4.1840.peg or 334406.4.2428.peg or 334406.4.5271.peg.
- ATP + L-homoserine → ADP + H+ + O-phosphonato-L-homoserine(2-) in the cytosol. homoserine kinase (EC 2.7.1.39), encoded by 334406.4.1842_6.peg or 334406.4.4460_6.peg.
- H2O + O-phosphonato-L-homoserine(2-) → phosphate + L-threonine in the cytosol. Threonine Synthase (EC 4.2.3.1), encoded by 334406.4.1841.peg.
- NAD+ + L-threonine → L-2-amino-3-oxobutanoic acid + H+ + NADH in the cytosol. L-threonine dehydrogenase (EC 1.1.1.103), encoded by 334406.4.571.peg.
- L-threonine → 2-Oxobutanoate + Ammonium in the cytosol. L-Threonine Deaminase (EC 4.3.1.19), encoded by 334406.4.1738_3.peg or 334406.4.2329_2.peg.
- 3-Phospho-D-glycerate + NAD+ ⇌ 3-phosphonatooxypyruvate(3-) + H+ + NADH in the cytosol. 3-Phospho-D-glycerateNAD+ 2-oxidoreductase (EC 1.1.1.95), encoded by 334406.4.3046.peg.
- 3-phosphonatooxypyruvate(3-) + L-glutamate → 2-Oxoglutarate + O-Phospho-L-serine in the cytosol. Phosphoserine Transaminase (EC 2.6.1.52), encoded by 334406.4.3047_2.peg.
- H2O + O2 + Sarcosine → formaldehyde + Glycine + Hydrogen peroxide in the cytosol. sarcosine oxidase (EC 1.5.3.1), encoded by (BCN_RS13745 or BCN_RS13750) and unknown gene.
- D-serine → Ammonium + Pyruvate in the cytosol. d_Serine deaminase (EC 4.3.1.18), encoded by WP_000675897.1 or BCN_RS08965.

Genes: 334406.4.2296_2.peg, 334406.4.3586_2.peg, 334406.4.1701.peg, 334406.4.3585.peg, BCN_RS11285, WP_000437340.1, WP_000546064.1, WP_000645253.1, BCN_RS21600, WP_000644320.1, BCN_RS12900, BCN_RS15015, BCN_RS21610, BCN_RS13730, BCN_RS20885, BCN_RS20890, BCN_RS20895, BCN_RS24690, BCN_RS01785, WP_000088580.1, 334406.4.5183.peg, 334406.4.570_4.peg, BCN_RS07395, BCN_RS24270, 334406.4.1840.peg, 334406.4.2428.peg, 334406.4.5271.peg, 334406.4.1842_6.peg, 334406.4.4460_6.peg, 334406.4.3046.peg, 334406.4.3047_2.peg, BCN_RS13745, BCN_RS13750, WP_000675897.1, BCN_RS08965, 334406.4.571.peg, 334406.4.1738_3.peg, 334406.4.2329_2.peg, 334406.4.1841.peg